# Nicotinate and nicotinamide metabolism - Alteromonas sp. B31-7
KEGG pathway altb00760
Organism: Alteromonas sp. B31-7 (Prokaryotes > Bacteria > other Gammaproteobacteria > Alteromonas)
The steps and any description are KEGG's general ones. This genome's genes are matched to them by orthology.
Only part of this genome's gene assignments is listed here.
Class: Metabolism > Metabolism of cofactors and vitamins

## NAD biosynthesis, aspartate => quinolinate => NAD (module M00115, complete in this genome)
1) L-Aspartate => Iminoaspartate. L-Aspartate + Oxygen <=> Iminoaspartate + Hydrogen peroxide (R00481, EC 1.4.3.16). Catalysed by L-aspartate oxidase: nadB (IUA53_06530).
2) Iminoaspartate => Quinolinate. Quinolinate + 2 H2O + Orthophosphate <=> Iminoaspartate + Glycerone phosphate (R04292, EC 2.5.1.72). Catalysed by quinolinate synthase: nadA (IUA53_12685).
3) Quinolinate => Nicotinate D-ribonucleotide. Nicotinate D-ribonucleotide + Diphosphate + CO2 <=> Quinolinate + 5-Phospho-alpha-D-ribose 1-diphosphate (R03348, EC 2.4.2.19). Catalysed by nicotinate-nucleotide pyrophosphorylase (carboxylating): nadC (IUA53_04970).
4) Nicotinate D-ribonucleotide <=> Deamino-NAD+. ATP + Nicotinate D-ribonucleotide <=> Diphosphate + Deamino-NAD+ (R03005, EC 2.7.7.18). Catalysed by nicotinate-nucleotide adenylyltransferase: nadD (IUA53_08610).
5) Deamino-NAD+ => NAD+. ATP + Deamino-NAD+ + Ammonia <=> AMP + Diphosphate + NAD+ (R00189, EC 6.3.1.5). Catalysed by NAD+ synthase: nadE (IUA53_06495).

## Further reactions
Pseudooxynicotine => 4-Oxo-1-(3-pyridyl)-1-butanone. Pseudooxynicotine + H2O + 2 Ferricytochrome c <=> 4-Oxo-1-(3-pyridyl)-1-butanone + Methylamine + 2 Ferrocytochrome c + 2 H+ (R10103, EC 1.4.2.3). Catalysed by pseudooxynicotine dehydrogenase: IUA53_14070.
Nicotinate D-ribonucleotide => Nicotinate D-ribonucleoside. Nicotinate D-ribonucleotide + H2O <=> Nicotinate D-ribonucleoside + Orthophosphate (R03346, EC 3.1.3.5). Catalysed by 5'/3'-nucleotidase: surE (IUA53_17200).
Deamino-NAD+ => Nicotinate D-ribonucleotide. Deamino-NAD+ + H2O <=> AMP + Nicotinate D-ribonucleotide (R03004, EC 3.6.1.22, 3.6.1.9). Catalysed by NAD+ diphosphatase: nudC (IUA53_18530); nucleoside triphosphate diphosphatase: mazG (IUA53_16440).
NAD+ => Nicotinamide D-ribonucleotide. NAD+ + H2O <=> AMP + Nicotinamide D-ribonucleotide (R00103, EC 3.6.1.22, 3.6.1.9). Catalysed by NAD+ diphosphatase: nudC; nucleoside triphosphate diphosphatase: mazG.
Nicotinamide D-ribonucleotide <=> NAD+. ATP + Nicotinamide D-ribonucleotide <=> Diphosphate + NAD+ (R00137, EC 2.7.7.18). Catalysed by nicotinate-nucleotide adenylyltransferase: nadD.
NAD+ => NADP+. ATP + NAD+ <=> ADP + NADP+ (R00104, EC 2.7.1.23). Catalysed by NAD+ kinase: nadK (IUA53_12120).
NAD+ <=> NADP+. NADPH + NAD+ <=> NADP+ + NADH (R00112, EC 1.6.1.1). Catalysed by NAD(P) transhydrogenase: sthA (IUA53_03395).
NAD+ => Nicotinamide. NAD+ + Histone N6-acetyl-L-lysine + H2O <=> Nicotinamide + Histone-L-lysine + O-Acetyl-ADP-ribose + H+ (R10633, EC 2.3.1.286). Catalysed by NAD-dependent protein deacetylase/lipoamidase: cobB (IUA53_10075).
NAD+ => Nicotinamide. NAD+ + Protein N6-acetyl-L-lysine + H2O <=> Nicotinamide + Protein lysine + O-Acetyl-ADP-ribose + H+ (R10634, EC 2.3.1.286). Catalysed by NAD-dependent protein deacetylase/lipoamidase: cobB.
Nicotinamide D-ribonucleotide => Nicotinamide-beta-riboside. Nicotinamide D-ribonucleotide + H2O <=> Nicotinamide-beta-riboside + Orthophosphate (R02323, EC 3.1.3.5). Catalysed by 5'/3'-nucleotidase: surE.

## Modules complete in this genome
NAD biosynthesis, aspartate => quinolinate => NAD (M00115)
